lipoprotein posttranslational modification in an organism or community that the file does not name
Subsystem of output_pathwaytools_sf301 (PaulineGHG/aucomana), a genome-scale metabolic model of an organism or community that the file does not name. It holds 4 reactions and 4 genes.

reaction | equation | compartment | EC | gene rule | PMID
phosphatidylglycerol-prolipoprotein diacylglyceryl transferase; a major membrane phospholipid | an L-1-phosphatidyl-sn-glycerol + a [prolipoprotein]-L-cysteine -> sn-glycerol 1-phosphate + H+ + a [prolipoprotein]-S-1,2-diacyl-sn-glyceryl-L-cysteine | cytosol | - | SF2838 | -
prolipoprotein signal peptidase (SPase II) | a [prolipoprotein]-S-1,2-diacyl-sn-glyceryl-L-cysteine + H2O -> an (S-diacyl-sn-glyceryl)-L-cysteinyl-[apolipoprotein] + a lipoprotein signal peptide | cytosol | - | SF0023 | -
apolipoprotein N-acyltransferase, copper homeostasis protein | an (S-diacyl-sn-glyceryl)-L-cysteinyl-[apolipoprotein] + a phosphoglyceride -> an N-acyl-(S-diacyl-sn-glyceryl)-L-cysteinyl-[lipoprotein] + a 1-lyso-phospholipid + H+ | cytosol | - | SF0625 | -
protease IV, a signal peptide peptidase | a lipoprotein signal peptide + H2O -> a peptide | cytosol | - | SF1457 | -

Genes: SF0023, SF0625, SF2838, SF1457